Peptide metabolism in Streptococcus pneumoniae GA54354
Subsystem of AGORA2 Streptococcus pneumoniae GA54354, a genome-scale metabolic model of Streptococcus pneumoniae GA54354, version 2.01. It holds 18 reactions and 2 genes.

1. Hydrolysis of L-alanyl-L-aspartate (ALAASP1c), EC 3.4.11.23
   L-alanyl-L-aspartate + Water ⇌ L-alanine + L-aspartate  (cytosol)
   Genes: CN62_RS08265 or CN62_RS04345

2. Hydrolysis of L-alanyl-L-glutamine (ALAGLN1c), EC 3.4.11.23
   L-alanyl-L-glutamine + Water ⇌ L-alanine + L-glutamine  (cytosol)
   Genes: CN62_RS08265 or CN62_RS04345

3. Hydrolysis of L-alanyl-L-glutamate (ALAGLU1c), EC 3.4.11.23
   L-alanyl-L-glutamate + Water ⇌ L-alanine + L-glutamate  (cytosol)
   Genes: CN62_RS08265 or CN62_RS04345

4. Hydrolysis of L-alanylglycine (ALAGLY1c), EC 3.4.11.23
   L-alanylglycine + Water ⇌ L-alanine + Glycine  (cytosol)
   Genes: CN62_RS08265 or CN62_RS04345

5. Hydrolysis of L-alanyl-L-histidine (ALAHIS1c), EC 3.4.11.23
   L-alanyl-L-histidine + Water ⇌ L-alanine + L-histidine  (cytosol)
   Genes: CN62_RS08265 or CN62_RS04345

6. Hydrolysis of L-alanyl-L-leucine (ALALEU1c), EC 3.4.11.23
   L-alanyl-L-leucine + Water ⇌ L-alanine + L-leucine  (cytosol)
   Genes: CN62_RS08265 or CN62_RS04345

7. Hydrolysis of L-alanyl-L-threonine (ALATHR1c), EC 3.4.11.23
   L-alanyl-L-threonine + Water ⇌ L-alanine + L-threonine  (cytosol)
   Genes: CN62_RS08265 or CN62_RS04345

8. Hydrolysis of L-methionyl-L-alanine (METALA1c), EC 3.4.11.23
   Water + L-methionyl-L-alanine ⇌ L-alanine + L-methionine  (cytosol)
   Genes: CN62_RS08265 or CN62_RS04345

9. Hydrolysis of Glycyl-L-methionine (GLYMET1c), EC 3.4.11.23
   Glycyl-L-methionine + Water ⇌ Glycine + L-methionine  (cytosol)
   Genes: CN62_RS08265 or CN62_RS04345

10. Hydrolysis of Glycyl-L-asparagine (GLYASN1c), EC 3.4.11.23
   Glycyl-L-asparagine + Water ⇌ L-asparagine + Glycine  (cytosol)
   Genes: CN62_RS08265 or CN62_RS04345

11. Hydrolysis of Glycyl-L-aspartate (GLYASP1c), EC 3.4.11.23
   Glycyl-L-aspartate + Water ⇌ L-aspartate + Glycine  (cytosol)
   Genes: CN62_RS08265 or CN62_RS04345

12. Hydrolysis of Glycyl-L-glutamine (GLYGLN1c), EC 3.4.11.23
   Glycyl-L-glutamine + Water ⇌ L-glutamine + Glycine  (cytosol)
   Genes: CN62_RS08265 or CN62_RS04345

13. Hydrolysis of Glycyl-L-glutamate (GLYGLU1c), EC 3.4.11.23
   Glycyl-L-glutamate + Water ⇌ L-glutamate + Glycine  (cytosol)
   Genes: CN62_RS08265 or CN62_RS04345

14. Hydrolysis of Glycylleucine (GLYLEUHYDROc), EC 3.4.11.2
   Glycylleucine + Water ⇌ Glycine + L-leucine  (cytosol)
   Genes: CN62_RS08265 or CN62_RS04345

15. Hydrolysis of Glycylphenylalanine (GLYPHEHYc), EC 3.4.11.2
   Glycylphenylalanine + Water ⇌ Glycine + L-phenylalanine  (cytosol)
   Genes: CN62_RS08265 or CN62_RS04345

16. Hydrolysis of Prolylglycine (GLYPROPRO1c), EC 3.4.13.18
   Glycylproline + Water ⇌ Glycine + L-proline  (cytosol)
   Genes: CN62_RS08265 or CN62_RS04345

17. Hydrolysis of Glycyl-L-tyrosine (GLYTYR1c), EC 3.4.11.23
   Glycyl-L-tyrosine + Water ⇌ Glycine + L-tyrosine  (cytosol)
   Genes: CN62_RS08265 or CN62_RS04345

18. Gly-Cys aminopeptidase (AMPTASEGC)
   Gly-Cys + Water → L-cysteine + Glycine  (cytosol)
   Genes: CN62_RS08265 or CN62_RS04345